One subsystem of Generic genome-scale metabolic model of Homo sapiens (QuantitativeBiology/ai-hackathon-humangem), a genome-scale metabolic model of Homo sapiens: 59 reactions and 41 genes.

- 20-OH-LTB4 + NADPH + 1.5 O2 → 20-COOH-LTB4 + 2 H2O + NADP+ in the endoplasmic reticulum. Cytochrome P450 Leukotriene B4, no gene assigned. PMID 11160764, 2172735, 3001504.
- 1-lyso-2-arachidonoyl-phosphatidate + H2O ⇌ 2-arachidonoylglycerol + Pi in the Golgi apparatus. Phosphatidate Phosphatase (EC 3.1.3.4), encoded by PLPP3. PMID 11641243.
- 1-lyso-2-arachidonoyl-phosphatidate + H2O ⇌ 2-arachidonoylglycerol + Pi in the endoplasmic reticulum. Phosphatidate Phosphatase (EC 3.1.3.4), encoded by PLPP3. PMID 11641243.
- 2-arachidonoylglycerol + O2 → 12-hydroperoxyeicosatetraenoate-glyceryl-ester in the endoplasmic reticulum. Prostaglandin-Endoperoxide Synthase (EC 1.14.99.1), encoded by PTGS2 or PTGS1. PMID 12244105.
- prostaglandin E2 ⇌ H2O + prostaglandin A2 in the mitochondria. prostaglandin E2 to prostaglandin A2 conversion, no gene assigned. PMID 10200320, 234423.
- GSH + prostaglandin A2 ⇌ S-(PGA2)-glutathione in the mitochondria. Glutathione Transferase (EC 2.5.1.18), encoded by MGST1 or GSTZ1 or GSTK1. PMID 9755286.
- 6,7-dihydro-5-oxo-12-epi-LTB4 + ATP + CoA → 5-oxo-12(R)-hydroxy-eicosa-(8E,10E,14Z)-trienoyl-CoA + AMP + PPi in the mitochondria. long-chain-fatty-acid-CoA ligase (EC 6.2.1.3), encoded by ACSL4 or ACSL3 or ACSL1 or ACSL6 or ACSL5. PMID 9784915.
- 6,7-dihydro-5-oxo-12-epi-LTB4 + ATP + CoA → 5-oxo-12(R)-hydroxy-eicosa-(8E,10E,14Z)-trienoyl-CoA + AMP + PPi in the endoplasmic reticulum. long-chain-fatty-acid-CoA ligase (EC 6.2.1.3), encoded by ACSL4 or ACSL3 or SLC27A2 or ACSL1 or ACSL6 or ACSL5. PMID 9784915.
- 6,7-dihydro-5-oxo-12-epi-LTB4 + ATP + CoA → 5-oxo-12(R)-hydroxy-eicosa-(8E,10E,14Z)-trienoyl-CoA + AMP + PPi in the peroxisome. long-chain-fatty-acid-CoA ligase (EC 6.2.1.3), encoded by ACSL4 or ACSL3 or SLC27A2 or ACSL1 or ACSL6 or ACSL5. PMID 9784915.
- 3(S),12(R)-dihydroxy-5-oxo-eicosa-(8E,10E,14Z)-trienoyl-CoA + NAD+ ⇌ 3,5-dioxo-12(R)-hydroxy-eicosa-(8E,10E,14Z)-trienoyl-CoA + H+ + NADH in the cytosol. 3-hydroxyacyl-CoA dehydrogenase (EC 1.1.1.35), encoded by HSD17B10. PMID 7649996.
- 3-oxo-10(R)-hydroxy-octadeca-(6E,8E,12Z)-trienoyl-CoA + H2O ⇌ 3-oxo-10(R)-hydroxy-octadeca-(6E,8E,12Z)-trienoate + CoA + H+ in the cytosol. palmitoyl-CoA hydrolase (EC 3.1.2.2), encoded by BAAT or ACOT1 or ACOT6. PMID 11673457.
- 3(S),12(S)-dihydroxy-5-oxo-eicosa-(8E,10E,14Z)-trienoyl-CoA + NAD+ ⇌ 3,5-dioxo-12(S)-hydroxy-eicosa-(8E,10E,14Z)-trienoyl-CoA + H+ + NADH in the cytosol. 3-hydroxyacyl-CoA dehydrogenase (EC 1.1.1.35), encoded by HSD17B10. PMID 7649996.
- 3-oxo-10(S)-hydroxy-octadeca-(6E,8E,12Z)-trienoyl-CoA + H2O ⇌ 3-oxo-10(S)-hydroxy-octadeca-(6E,8E,12Z)-trienoate + CoA + H+ in the cytosol. palmitoyl-CoA hydrolase (EC 3.1.2.2), encoded by BAAT or ACOT1 or ACOT6. PMID 11673457.
- prostaglandin J2 ⇌ delta-12-prostaglandin J2 in the mitochondria. FMN reductase (NADPH) (prostaglandin J2) (EC 1.5.1.38, 1.5.1.39, 1.5.1.41), no gene assigned. PMID 11786541, 8521498.
- delta-12-prostaglandin J2 + GSH ⇌ S-(9-deoxy-delta9,12-PGD2)-glutathione in the mitochondria. Glutathione Transferase (EC 2.5.1.18), encoded by MGST1 or GSTZ1 or GSTK1. PMID 9755286.
- prostaglandin J2 ⇌ delta-12-prostaglandin J2 in the endoplasmic reticulum. prostaglandin J2 to delta-12-prostaglandin J2 conversion, no gene assigned. PMID 11786541, 8521498.
- delta-12-prostaglandin J2 + GSH ⇌ S-(9-deoxy-delta9,12-PGD2)-glutathione in the endoplasmic reticulum. Glutathione Transferase (EC 2.5.1.18), encoded by MGST1 or MGST2 or MGST3. PMID 9755286.
- 10,11-dihydro-12-epi-LTB4 + H+ + NADPH + O2 → 20-OH-10,11-dihydro-LTB4 + H2O + NADP+ in the cytosol. Leukotriene-B4 20-Monooxygenase (EC 1.14.14.94), no gene assigned. PMID 8244977, 9862787.
- 10,11-dihydro-12-epi-LTB4 + H+ + NADPH + O2 → 20-OH-10,11-dihydro-LTB4 + H2O + NADP+ in the endoplasmic reticulum. Leukotriene-B4 20-Monooxygenase (EC 1.14.14.94), encoded by CYP4F22 or CYP4F2 or CYP4F3. PMID 8244977, 9862787.
- 3(S),10(R)-OH-octadeca-6-trans-4,12-cis-trienoyl-CoA + H2O ⇌ 3(S),10(R)-OH-octadeca-6-trans-4,12-cis-trienoate + CoA + H+ in the cytosol. palmitoyl-CoA hydrolase (EC 3.1.2.2), encoded by BAAT or ACOT1 or ACOT6. PMID 11673457.
- 10,11-dihydro-12-epi-LTB4 + ATP + CoA → 10,11-dihydro-LTB4-CoA + AMP + PPi in the mitochondria. long-chain-fatty-acid-CoA ligase (EC 6.2.1.3), encoded by ACSL4 or ACSL3 or ACSL1 or ACSL6 or ACSL5. PMID 9784915.
- 10,11-dihydro-12-epi-LTB4 + ATP + CoA → 10,11-dihydro-LTB4-CoA + AMP + PPi in the endoplasmic reticulum. long-chain-fatty-acid-CoA ligase (EC 6.2.1.3), encoded by ACSL4 or ACSL3 or SLC27A2 or ACSL1 or ACSL6 or ACSL5. PMID 9784915.
- 10,11-dihydro-12-epi-LTB4 + ATP + CoA → 10,11-dihydro-LTB4-CoA + AMP + PPi in the peroxisome. long-chain-fatty-acid-CoA ligase (EC 6.2.1.3), encoded by ACSL4 or ACSL3 or SLC27A2 or ACSL1 or ACSL6 or ACSL5. PMID 9784915.
- 3(S),5(S),12(R)-trihydroxy-eicosa-8-trans-6,14-cis-trienoyl-CoA + NAD+ ⇌ 3-oxo-5(S),12(R)-dihydroxy-eicosa-8-trans-6,14-cis-trienoyl-CoA + H+ + NADH in the cytosol. 3-hydroxyacyl-CoA dehydrogenase (EC 1.1.1.35), encoded by HSD17B10. PMID 11368003, 9862787.
- 3 arachidonate + 5 H+ + 5 O2- → 3 9-peroxy-(5Z,7E,11Z,14Z)-eicosatetraenoate + 4 H2O in the cytosol. arachidonate to 9-peroxy-(5Z,7E,11Z,14Z)-eicosatetraenoate conversion, no gene assigned. PMID 2123555.
- 3 arachidonate + 5 H+ + 5 O2- → 3 12-peroxy-(5Z,8Z,10E,14Z)-eicosatetraenoate + 4 H2O in the cytosol. arachidonate to 12-peroxy-(5Z,8Z,10E,14Z)-eicosatetraenoate conversion, no gene assigned. PMID 2123555.
- 4 arachidonate + 5 O2 → 4 8-peroxy-(5Z,9E,11Z,14Z)-eicosatetraenoate + 2 H2O in the cytosol. arachidonate to 8-peroxy-(5Z,9E,11Z,14Z)-eicosatetraenoate conversion, no gene assigned. PMID 2123555.
- 3 arachidonate + 5 H+ + 5 O2- → 3 11-peroxy-(5Z,8Z,12E,14Z)-eicosatetraenoate + 4 H2O in the cytosol. arachidonate to 11-peroxy-(5Z,8Z,12E,14Z)-eicosatetraenoate conversion, no gene assigned. PMID 2123555.
- 15(S)-HPETE ⇌ 15(S)-HEPE + H2O in the cytosol. palmitoyl-CoA hydrolase (15(S)-HPETE) (EC 3.1.2.2), no gene assigned. PMID 11034610.
- (18R)-HEPE + O2 → 5,6-epoxy,(18R)-HEPE + H2O in the nucleus. Arachidonate 5-Lipoxygenase (EC 1.13.11.34), encoded by ALOX5. PMID 11034610.
- 9-deoxy-delta12-PGD2 + GSH ⇌ S-(9-deoxy-delta12-PGD2)-glutathione in the mitochondria. Glutathione Transferase (EC 2.5.1.18), encoded by MGST1 or GSTZ1 or GSTK1. PMID 9755286.
- GSH + prostaglandin J2 ⇌ S-(PGJ2)-glutathione in the mitochondria. Glutathione Transferase (EC 2.5.1.18), encoded by MGST1 or GSTZ1 or GSTK1. PMID 9755286.
- GSH + prostaglandin J2 ⇌ S-(PGJ2)-glutathione in the endoplasmic reticulum. Glutathione Transferase (EC 2.5.1.18), encoded by MGST1 or MGST2 or MGST3. PMID 9755286.
- 2 H+ + prostaglandin D2 ⇌ 9-deoxy-delta12-PGD2 + H2O in the endoplasmic reticulum. arachidonate 5-lipoxygenase (prostaglandin D2) (EC 1.13.11.34), no gene assigned. PMID 9755286.
- 9-deoxy-delta12-PGD2 + GSH ⇌ S-(9-deoxy-delta12-PGD2)-glutathione in the endoplasmic reticulum. Glutathione Transferase (EC 2.5.1.18), encoded by MGST1 or MGST2 or MGST3. PMID 9755286.
- GSH + prostaglandin A2 ⇌ S-(PGA2)-glutathione in the endoplasmic reticulum. Glutathione Transferase (EC 2.5.1.18), encoded by MGST1 or MGST2 or MGST3. PMID 9755286.
- GSH + prostaglandin A1 ⇌ S-(PGA1)-glutathione in the mitochondria. Glutathione Transferase (EC 2.5.1.18), encoded by MGST1 or GSTZ1 or GSTK1. PMID 9755286.
- GSH + prostaglandin A1 ⇌ S-(PGA1)-glutathione in the endoplasmic reticulum. Glutathione Transferase (EC 2.5.1.18), encoded by MGST1 or MGST2 or MGST3. PMID 9755286.
- 18-CoA-18-oxo-dinor-LTB4 + H2O ⇌ CoA + H+ + omega-carboxy-trinor-LTB4 in the cytosol. palmitoyl-CoA hydrolase (EC 3.1.2.2), encoded by BAAT or ACOT1 or ACOT6. PMID 11673457.
- 20-CoA-20-oxo-18r-hydroxy-LTB4 + NAD+ ⇌ 18,20-dioxo-20-CoA-LTB4 + H+ + NADH in the cytosol. 3-hydroxyacyl-CoA dehydrogenase (EC 1.1.1.35), encoded by HSD17B10. PMID 12054595.
- prostaglandin H1 ⇌ prostaglandin E1 in the nucleus. Prostaglandin-E Synthase (EC 5.3.99.3), encoded by PTGES3. PMID 9115911, 9732298.
- 12-oxo-20-carboxy-LTB4 + H+ + NADPH ⇌ 12-oxo-10,11-dihydro-20-COOH-LTB4 + NADP+ in the mitochondria. Carbonyl Reductase (NADPH) (EC 1.1.1.184), encoded by DHRS4. PMID 8244977, 9862787.
- 12-oxo-20-carboxy-LTB4 + H+ + NADPH ⇌ 12-oxo-10,11-dihydro-20-COOH-LTB4 + NADP+ in the peroxisome. Carbonyl Reductase (NADPH) (EC 1.1.1.184), encoded by DHRS4. PMID 8244977, 9862787.
- arachidonate + O2 → 12(R)-HPETE in the cytosol. Arachidonate: oxygen 12-oxidoreductase (EC 1.13.11.-), encoded by ALOX12B.
- (13E)-11alpha-hydroxy-9,15-dioxoprost-13-enoate + H+ + NADPH ⇌ NADP+ + prostaglandin E1 in the cytosol. (13E)-(15S)-11alpha,15-dihydroxy-9-oxoprost-13-enoate:NADP+ 15-oxidoreductase (EC 1.1.1.197), encoded by DHRS4 or CBR1 or CBR3.
- H2O + leukotriene C4 ⇌ glycine + leukotriene F4 in the cytosol. leukotriene C4 hydrolysis, no gene assigned.
- H2O + LTD4 ⇌ glycine + leukotriene E4 in the cytosol. LTD4 hydrolysis, no gene assigned.
- H2O + leukotriene F4 ⇌ glutamate + leukotriene E4 in the cytosol. leukotriene F4 hydrolysis, no gene assigned.
- GSH + leukotriene A4 → leukotriene C4 in the endoplasmic reticulum. leukotriene C4 synthase (GSH) (EC 4.4.1.20), encoded by LTC4S.
- H2O + leukotriene C4 ⇌ glutamate + LTD4 in the endoplasmic reticulum. leukotriene-C4 hydrolase (EC 2.3.2.2), encoded by GGT5 or GGT1 or GGTLC2 or GGT7 or GGTLC1 or GGT6.
- arachidonate + H+ + NADPH + O2 → 12-hydroxy-arachidonate + H2O + NADP+ in the endoplasmic reticulum. cytochrome P450 (arachidonate) (EC 1.14.14.1), encoded by CYP2F1.
- arachidonate + H+ + NADPH + O2 → 18-hydroxy-arachidonate + H2O + NADP+ in the endoplasmic reticulum. cytochrome P450 (arachidonate) (EC 1.14.14.1), encoded by CYP4F8.
- arachidonate + H+ + NADPH + O2 → 20-HETE + H2O + NADP+ in the endoplasmic reticulum. cytochrome P450 (arachidonate) (EC 1.14.14.1), encoded by CYP4F12.
- arachidonate + H+ + NADPH + 2 O2 → H2O + NADP+ + prostaglandin H2 in the cytosol. prostaglandin-endoperoxide synthase (arachidonate) (EC 1.14.99.1), encoded by PTGS2 or PTGS1.
- arachidonate + H+ + NADPH + 2 O2 → H2O + NADP+ + prostaglandin H2 in the endoplasmic reticulum. prostaglandin-endoperoxide synthase (arachidonate) (EC 1.14.99.1), encoded by PTGS2 or PTGS1.
- prostaglandin D2 ⇌ prostaglandin H2 in the endoplasmic reticulum. prostaglandin-D synthase (prostaglandin D2) (EC 5.3.99.2), encoded by PTGDS or HPGDS.
- prostaglandin E2 ⇌ prostaglandin H2 in the endoplasmic reticulum. prostaglandin E synthase (prostaglandin E2) (EC 5.3.99.3), encoded by PTGES3 or PTGES2 or PTGES.
- 20-OH-LTB4 + O2 → 20-COOH-LTB4 + H+ + H2O in the endoplasmic reticulum. 20-OH-LTB4 to 20-COOH-LTB4 conversion, no gene assigned.
- H2O + thromboxane A2 → thromboxane B2 in the cytosol. Formation of Thromboxane B2, no gene assigned. PMID 21962087.

Subsystem: Eicosanoid metabolism